KBase model GCF_000495935.2: Citric Acid Cycle
Organism: Elizabethkingia anophelis NUHP1
3 reactions and 5 genes.
The model file names no subsystems; reactions are grouped by the subsystem or pathway that their identifiers have in BiGG, VMH, KEGG or MetaCyc, so a group may be only a fragment of its pathway.

1. fumarate reductase (rxn08528_c0), EC 1.3.99.1
   Fumarate + 2-Demethylmenaquinol 8 <-> Succinate + 2-Demethylmenaquinone 8  (cytosol)
   Genes: (BD94_RS01585 and BD94_RS04420) or (BD94_RS04425 and BD94_RS01585 and BD94_RS01590 and BD94_RS04420)

2. fumarate reductase (rxn08527_c0), EC 1.3.99.1
   Fumarate + Menaquinol 8 <-> Succinate + Menaquinone 8  (cytosol)
   Genes: (BD94_RS01585 and BD94_RS04420) or (BD94_RS04425 and BD94_RS01590 and BD94_RS01585 and BD94_RS04420)

3. Malate dehydrogenase (menaquinone 8 as acceptor) (rxn08901_c0), EC 1.1.99.16
   L-Malate + Menaquinone 8 -> Oxaloacetate + Menaquinol 8  (cytosol)
   Genes: BD94_RS05915